iHsaEC21_CLEAN_with_HMPV_VBOF (MSBIDynamics/HMPV-Host-VBOF): Propanoate metabolism
Organism: an organism or community that the file does not name
6 reactions and 12 genes.
The model file names no subsystems; reactions are grouped by the subsystem or pathway that their identifiers have in BiGG, VMH, KEGG or MetaCyc, so a group may be only a fragment of its pathway.

reaction | equation | compartment | EC | gene rule | PMID
RXN0-4281 | methylglyoxal + NADPH + H+ <=> hydroxyacetone + NADP+ | CCO-CYTOSOL | 1.1.1.- | CYP2E1 or AKR1B10 or AKR1B1 | -
ISOPROPANOL-DEHYDROGENASE-NADP+-RXN | propan-2-ol <=> acetone + NADPH | CCO-CYTOSOL | 1.1.1.80 | ADH1B | -
2-Hydroxybutyrate:NAD+ oxidoreductase | 2-Hydroxybutyrate + NAD+ <=> 2-Oxobutanoate + H+ + NADH | CCO-CYTOSOL | 1.1.1.27 | (LDHA and LDHB) or LDHB or LDHAL6B or LDHA or UEVLD or LDHAL6A or LDHC or LDHC | -
Acetoacetyl-CoA:acetate CoA-transferase | CoA + Acetoacetate + ATP <=> Acetoacetyl-CoA + Diphosphate + AMP | CCO-CYTOSOL | 6.2.1.16 | AACS | -
Acetoacetate decarboxylation (irreversible), mitochondrial | Acetoacetate + H+ => Acetone + CO2 | CCO-MIT-LUM | 4.1.1.4 | - | -
methylmalonate-semialdehyde dehydrogenase (malonic semialdehyde), mitochondrial | Malonate semialdehyde + CoA + NAD+ => CO2 + Acetyl-CoA + NADH | CCO-MIT-LUM | 1.2.1.18, 1.2.1.27 | ALDH6A1 | -

Genes: CYP2E1, AKR1B10, AKR1B1, ADH1B, LDHA, LDHB, LDHAL6B, UEVLD, LDHAL6A, LDHC, AACS, ALDH6A1